Pathway: Cationic antimicrobial peptide (CAMP) resistance - Streptococcus pyogenes Manfredo (serotype M5)
KEGG pathway spf01503
Organism: Streptococcus pyogenes Manfredo (serotype M5) (Prokaryotes > Bacteria > Bacilli > Streptococcus)
Genes are placed on KEGG's reference pathway by orthology. The organism may not use every step.
Class: Human Diseases > Drug resistance: antimicrobial

Interactions and regulation (reference wiring, genes placed by orthology):
  Key: -> activation, -| inhibition, => induced expression, =| repressed expression, --- binding, -+- dissociation, ..> indirect effect, -/- lost interaction, ... state change.
  dltD --- dltB
  speB -| LL-37
  dltC --- D-Alanine

Genes:
  htrA (SpyM51837): serine protease [K04771; EC 3.4.21.107]
  SpyM51494: putative cyclophilin type peptidyl-prolyl cis-trans isomerase [K03767; EC 5.2.1.8]
  dltA (SpyM50792): D-alanine--poly(phosphoribitol) ligase subunit 1 [K03367; EC 6.1.1.13]
  dltB (SpyM50793): putative activated D-alanine transport protein [K03739]
  dltC (SpyM50794): D-alanyl carrier protein [K14188; EC 6.1.1.13]
  dltD (SpyM50795): putative D-alanyl-lipoteichoic acid biosynthesis protein [K03740]
  speB (SpyM51698): Streptopain precursor [K01364; EC 3.4.22.10]
